AGORA2 Salmonella enterica subsp enterica serovar Montevideo str ATCC BAA710: Nucleotide interconversion
Organism: Salmonella enterica subsp enterica serovar Montevideo str ATCC BAA710
75 reactions and 43 genes.

reaction | equation | compartment | EC | gene rule | PMID
23PDE2: 2,3-Cyclic UMP 3-nucleotidohydrolase | 2,3-cyclic UMP(1-) + H2O → 3-UMP(2-) + H+ | cytosol | 3.1.4.16 | SEEM710_RS44630 or SEEM710_RS36440 | -
23PDE4: 2,3-Cyclic CMP 3-nucleotidohydrolase | 2,3-Cyclic CMP + H2O → 3-cmp + H+ | cytosol | 3.1.4.16 | SEEM710_RS44630 or SEEM710_RS36440 | -
23PDE7: 2,3-Cyclic AMP 3-nucleotidohydrolase | 2,3-Cyclic AMP + H2O → 3-AMP(2-) + H+ | cytosol | 3.1.4.16 | SEEM710_RS44630 or SEEM710_RS36440 | -
23PDE9: 2,3-Cyclic GMP 3-nucleotidohydrolase | 2,3-Cyclic GMP + H2O → 3-GMP + H+ | cytosol | 3.1.4.16 | SEEM710_RS44630 or SEEM710_RS36440 | -
ADK1: Adenylate Kinase | AMP + ATP ⇌ 2 ADP | cytosol | 2.7.4.3 | 749953.3.3148_17.peg | -
ADK2: adenylate kinase (Inorganic triphosphate) | AMP + triphosphate(5-) ⇌ ADP + Diphosphate | cytosol | 2.7.4.3 | SEEM710_RS38110 | -
ADK3: Adentylate Kinase (GTP) | AMP + GTP ⇌ ADP + GDP | cytosol | 2.7.4.10, 2.7.4.4 | 749953.3.3148_17.peg | -
ADNCYC: Adenylate Cyclase | ATP → 3,5-cyclic AMP(1-) + Diphosphate | cytosol | 4.6.1.1 | (SEEM710_RS30865 or SEEM710_RS34300) or (SEEM710_RS34300 or SEEM710_RS30865) | -
ADPRDP: ADPribose Diphosphatase | ADPribose + H2O → AMP + 2 H+ + alpha-D-Ribose 5-phosphate | cytosol | 3.6.1.13 | SEEM710_RS30765 | -
AMPN: AMP nucleosidase | AMP + H2O → Adenine + alpha-D-Ribose 5-phosphate | cytosol | 3.2.2.4 | SEEM710_RS25600 | -
PUNP1: Purine-Nucleoside Phosphorylase (Adenosine) | Adenosine + phosphate ⇌ Adenine + alpha-D-Ribose 1-phosphate | cytosol | 2.4.2.1 | SEEM710_RS37070 or SEEM710_RS27670 | -
PUNP7: Purine-Nucleoside Phosphorylase (Xanthosine) | phosphate + xanthosine ⇌ alpha-D-Ribose 1-phosphate + Xanthine | cytosol | 2.4.2.-, 2.4.2.1 | SEEM710_RS37070 or SEEM710_RS27670 | -
AP4AH: Ap4A hydrolase | P(1),P(4)-bis(5-adenosyl) tetraphosphate(4-) + H2O → 2 ADP + 2 H+ | cytosol | 3.6.1.41 | SEEM710_RS39465 | -
BPNT: 3, 5-Bisphosphate Nucleotidase | H2O + adenosine 3,5-bismonophosphate(4-) → AMP + phosphate | cytosol | 3.1.3.7, 3.1.3.97 | SEEM710_RS36445 | -
CYTDK1: ATPcytidine 5-Phosphotransferase | ATP + Cytidine → ADP + CMP + H+ | cytosol | 2.7.1.213, 2.7.1.48 | SEEM710_RS26335 | -
CYTDK2: cytidine kinase (GTP) | Cytidine + GTP → CMP + GDP + H+ | cytosol | 2.7.1.213, 2.7.1.48 | SEEM710_RS26335 | -
CYTK1: Cytidylate Kinase (CMP) | ATP + CMP ⇌ ADP + CDP | cytosol | 2.7.4.14, 2.7.4.25 | SEEM710_RS41100 | -
ADK5: adenylate kinase (CTP) | AMP + CTP ⇌ ADP + CDP | cytosol | - | 749953.3.3148_17.peg | -
NDPK3: Nucleoside-Diphosphate Kinase (ATP:CDP) | ATP + CDP ⇌ ADP + CTP | cytosol | 2.7.4.6 | SEEM710_RS28225 | -
DCTPD2: dCTP deaminase | CTP + H2O + H+ → Ammonium + UTP | cytosol | 3.5.4.13 | SEEM710_RS26330 | -
CTPS1: CTP Synthase (NH3) | ATP + Ammonium + UTP → ADP + CTP + 2 H+ + phosphate | cytosol | 6.3.4.2 | SEEM710_RS29620 | -
RNTR3: ribonucleoside-triphosphate reductase (CTP) | CTP + Reduced thioredoxin → dCTP + H2O + Oxidized thioredoxin | cytosol | 1.17.4.2 | SEEM710_RS36585 | -
ADK8: adenylate kinase (dCTP) | AMP + dCTP ⇌ ADP + dCDP | cytosol | - | 749953.3.3148_17.peg | -
CYTK2: Cytidylate Kinase (dCMP) | ATP + dCMP ⇌ ADP + dCDP | cytosol | 2.7.4.13, 2.7.4.14, 2.7.4.25 | SEEM710_RS41100 | -
NDPK7: Nucleoside-Diphosphate Kinase (ATP:dCDP) | ATP + dCDP ⇌ ADP + dCTP | cytosol | 2.7.4.6 | SEEM710_RS28225 | -
DCTPD: dCTP deaminase | dCTP + H2O + H+ → dUTP + Ammonium | cytosol | 3.5.4.13 | SEEM710_RS26330 | -
ADK11: adenylate kinase (dUTP) | AMP + dUTP ⇌ ADP + dUDP | cytosol | - | 749953.3.3148_17.peg | -
NDPK6: Nucleoside-Diphosphate Kinase (ATP:dUDP) | ATP + dUDP ⇌ ADP + dUTP | cytosol | 2.7.4.6 | SEEM710_RS28225 | -
CYTDK4: UTPcytidine 5-phosphotransferase | Cytidine + UTP → CMP + H+ + UDP | cytosol | 2.7.1.48 | SEEM710_RS26335 | -
NDPK2: Nucleoside-Diphosphate Kinase (ATP:UDP) | ATP + UDP ⇌ ADP + UTP | cytosol | 2.7.4.6 | 749953.3.1068_16.peg | -
RNTR4: ribonucleoside-triphosphate reductase (UTP) | Reduced thioredoxin + UTP → dUTP + H2O + Oxidized thioredoxin | cytosol | 1.17.4.2 | SEEM710_RS36585 | -
UTPATPT: Uridine triphosphate:AMP phosphotransferase | AMP + UTP ⇌ ADP + UDP | cytosol | 2.7.4.10 | 749953.3.3148_17.peg | -
RNDR3: Ribonucleoside-Diphosphate Reductase (CDP) | CDP + Reduced thioredoxin → dCDP + H2O + Oxidized thioredoxin | cytosol | 1.17.4.1 | SEEM710_RS26975 or (SEEM710_RS28945 and SEEM710_RS28955 and SEEM710_RS28950) or SEEM710_RS26970 | -
DGK1: Deoxyguanylate Kinase (dGMP:ATP) | ATP + dGMP ⇌ ADP + dGDP | cytosol | 2.7.4.12, 2.7.4.13, 2.7.4.8 | SEEM710_RS33420 | -
ADK9: adenylate kinase (dGTP) | AMP + dGTP ⇌ ADP + dGDP | cytosol | - | 749953.3.3148_17.peg | -
NDPK5: Nucleoside-Diphosphate Kinase (ATP:dGDP) | ATP + dGDP ⇌ ADP + dGTP | cytosol | 2.7.4.6 | SEEM710_RS28225 | -
DURIK1: Deoxyuridine Kinase (ATP:Deoxyuridine) | ATP + Deoxyuridine → ADP + dUMP + H+ | cytosol | 2.7.1.145, 2.7.1.21 | SEEM710_RS24240 | -
TMDS: Thymidylate Synthase | dUMP + 5,10-Methylenetetrahydrofolate → 7,8-Dihydrofolate + dTMP | cytosol | 2.1.1.45 | 749953.3.1409_20.peg | -
DTMPK: DTMP Kinase | ATP + dTMP → ADP + dTDP | cytosol | 2.7.4.12, 2.7.4.13, 2.7.4.9 | SEEM710_RS41920 | -
ADK10: adenylate kinase (dTTP) | AMP + dTTP ⇌ ADP + dTDP | cytosol | - | 749953.3.3148_17.peg | -
NDPK4: Nucleoside-Diphosphate Kinase (ATP:dTDP) | ATP + dTDP ⇌ ADP + dTTP | cytosol | 2.7.4.6 | SEEM710_RS28225 | -
DURIPP: Deoxyuridine Phosphorylase | Deoxyuridine + phosphate ⇌ 2-Deoxy-D-ribose 1-phosphate + uracil | cytosol | 2.4.2.1, 2.4.2.2, 2.4.2.3, 2.4.2.4 | SEEM710_RS37070 | -
GTPDPDP: guanosine-5-triphosphate,3-diphosphate diphosphatase | Guanosine 3-diphosphate 5-triphosphate + H2O → H+ + phosphate + Guanosine 3,5-bis(diphosphate) | cytosol | 3.6.1.40 | SEEM710_RS34175 | -
PPGPPDP: guanosine-3,5-bis(diphosphate) 3-diphosphatase | H2O + Guanosine 3,5-bis(diphosphate) → GDP + Diphosphate | cytosol | 3.1.7.2 | SEEM710_RS29635 or SEEM710_RS33430 | -
INSH: Inosine hydrolase | H2O + Inosine → Hypoxanthine + D-ribose | cytosol | 3.2.2.8 | SEEM710_RS38550 | -
NDPK1: Nucleoside-Diphosphate Kinase (ATP:GDP) | ATP + GDP ⇌ ADP + GTP | cytosol | 2.7.4.6 | SEEM710_RS28225 | -
NTD6: 5-Nucleotidase (dAMP) | dAMP(2-) + H2O → 2-deoxyadenosine + phosphate | cytosol | 3.1.3.5, 3.1.3.89 | SEEM710_RS38140 or SEEM710_RS35080 | -
DADA: Deoxyadenosine Deaminase | 2-deoxyadenosine + H2O + H+ → Deoxyinosine + Ammonium | cytosol | 3.5.4.4 | SEEM710_RS43225 | -
NTD7: 5-Nucleotidase (AMP) | AMP + H2O → Adenosine + phosphate | cytosol | 3.1.3.5 | SEEM710_RS38140 or SEEM710_RS35080 | -
NTD8: 5-Nucleotidase (dGMP) | dGMP + H2O → Deoxyguanosine + phosphate | cytosol | 3.1.3.5, 3.1.3.89 | SEEM710_RS38140 or SEEM710_RS35080 | -
RNDR1: Ribonucleoside-Diphosphate Reductase (ADP) | ADP + Reduced thioredoxin → dADP + H2O + Oxidized thioredoxin | cytosol | 1.17.4.1 | SEEM710_RS26975 or (SEEM710_RS28950 and SEEM710_RS28945 and SEEM710_RS28955) or SEEM710_RS26970 | -
ADK7: adenylate kinase (dATP) | AMP + dATP ⇌ ADP + dADP | cytosol | - | 749953.3.3148_17.peg | -
GK2: guanylate kinase (GMPdATP) | dATP + GMP ⇌ dADP + GDP | cytosol | 2.7.4.8 | SEEM710_RS33420 | -
NDPK8: Nucleoside-Diphosphate Kinase (ATP:dADP) | ATP + dADP ⇌ ADP + dATP | cytosol | 2.7.4.6 | SEEM710_RS28225 | -
r0345: ATP:AMP Phosphotransferase Ec:2.7.4.11 | ATP + dAMP(2-) ⇌ ADP + dADP | cytosol | 2.7.4.11 | SEEM710_RS38110 | -
RNDR2: Ribonucleoside-Diphosphate Reductase (GDP) | GDP + Reduced thioredoxin → dGDP + H2O + Oxidized thioredoxin | cytosol | 1.17.4.1 | SEEM710_RS26975 or (SEEM710_RS28950 and SEEM710_RS28955 and SEEM710_RS28945) or SEEM710_RS26970 | -
RNDR4: Ribonucleoside-Diphosphate Reductase (UDP) | Reduced thioredoxin + UDP → dUDP + H2O + Oxidized thioredoxin | cytosol | 1.17.4.1 | SEEM710_RS26975 or (SEEM710_RS28955 and SEEM710_RS28945 and SEEM710_RS28950) or SEEM710_RS26970 | -
RNTR1: ribonucleoside-triphosphate reductase (ATP) | ATP + Reduced thioredoxin → dATP + H2O + Oxidized thioredoxin | cytosol | 1.17.4.2 | SEEM710_RS36585 | -
RNTR2: ribonucleoside-triphosphate reductase (GTP) | GTP + Reduced thioredoxin → dGTP + H2O + Oxidized thioredoxin | cytosol | 1.17.4.2 | SEEM710_RS36585 | -
SADT: Sulfate Adenylyltransferase | ATP + H+ + sulfate → 5-adenylyl sulfate(2-) + Diphosphate | cytosol | 2.7.7.4 | 749953.3.1347_9.peg or 749953.3.1348_10.peg | -
ADSK: Adenylyl-Sulfate Kinase | 5-adenylyl sulfate(2-) + ATP → ADP + H+ + Phosphoadenosine phosphosulfate | cytosol | 2.7.1.25 | 749953.3.1346.peg | -
TMDK1: Thymidine Kinase (ATP:Thymidine) | ATP + Thymidine → ADP + dTMP + H+ | cytosol | 2.7.1.145, 2.7.1.21 | SEEM710_RS24240 | -
UMPK: UMP Kinase | ATP + UMP ⇌ ADP + UDP | cytosol | 2.7.4.14, 2.7.4.22, 2.7.4.4 | - | -
ADSS: Adenylosuccinate Synthase | L-aspartate + GTP + IMP → N6-(1,2-Dicarboxyethyl)-AMP + GDP + 2 H+ + phosphate | cytosol | 6.3.4.4 | 749953.3.2736.peg | -
CYTDK3: ITPcytidine 5-phosphotransferase | Cytidine + ITP(3-) → CMP + H+ + IDP(3-) | cytosol | 2.7.4.14 | SEEM710_RS41100 | -
NDPK9: Nucleoside-Diphosphate Kinase (ATP:IDP) | ATP + IDP(3-) ⇌ ADP + ITP(3-) | cytosol | 2.7.4.6 | SEEM710_RS28225 | -
GK1: Guanylate Kinase (GMP:ATP) | ATP + GMP ⇌ ADP + GDP | cytosol | 2.7.4.8 | SEEM710_RS33420 | -
GMPR: GMP Reductase | GMP + 2 H+ + NADPH → IMP + NADP+ + Ammonium | cytosol | 1.7.1.7 | 749953.3.3483.peg | -
IMPD: IMP Dehydrogenase | H2O + IMP + NAD+ → H+ + NADH + Xanthosine 5-phosphate | cytosol | 1.1.1.205 | 749953.3.1049_19.peg | -
GMPS2: GMP Synthase | ATP + L-glutamine + H2O + Xanthosine 5-phosphate → AMP + L-glutamate + GMP + 2 H+ + Diphosphate | cytosol | 6.3.5.2 | 749953.3.1050_17.peg | -
NTD9: 5-Nucleotidase (GMP) | GMP + H2O → Guanosine + phosphate | cytosol | 3.1.3.5 | SEEM710_RS38140 or SEEM710_RS35080 | -
GNNUC: Guanosine ribohydrolase | Guanosine + H2O → Guanine + D-ribose | cytosol | 3.2.2.1 | SEEM710_RS38550 | -
GSNK: guanosine kinase | ATP + Guanosine → ADP + GMP + H+ | cytosol | 2.7.1.73 | SEEM710_RS38125 | -
NTD10: 5-Nucleotidase (XMP) | H2O + Xanthosine 5-phosphate → phosphate + xanthosine | cytosol | 3.1.3.5 | SEEM710_RS38140 or SEEM710_RS35080 | -
XTSNH: Xanthosine hydrolase | H2O + xanthosine → D-ribose + Xanthine | cytosol | 3.2.2.8 | SEEM710_RS38550 | -

Genes: SEEM710_RS44630, SEEM710_RS36440, 749953.3.3148_17.peg, SEEM710_RS38110, SEEM710_RS30865, SEEM710_RS34300, SEEM710_RS30765, 749953.3.1346.peg, 749953.3.2736.peg, SEEM710_RS25600, SEEM710_RS39465, SEEM710_RS36445, SEEM710_RS29620, SEEM710_RS26335, SEEM710_RS41100, SEEM710_RS43225, SEEM710_RS26330, SEEM710_RS33420, SEEM710_RS41920, SEEM710_RS24240, SEEM710_RS37070, 749953.3.3483.peg, 749953.3.1050_17.peg, SEEM710_RS38550, SEEM710_RS38125, SEEM710_RS34175, 749953.3.1049_19.peg, SEEM710_RS28225, 749953.3.1068_16.peg, SEEM710_RS38140, SEEM710_RS35080, SEEM710_RS29635, SEEM710_RS33430, SEEM710_RS27670, SEEM710_RS26975, SEEM710_RS28950, SEEM710_RS28945, SEEM710_RS28955, SEEM710_RS26970, SEEM710_RS36585, 749953.3.1347_9.peg, 749953.3.1348_10.peg, 749953.3.1409_20.peg